One subsystem of 1101_or_mb1_mdr_rdr_dp_mb2_lib_bz_fix (JorgeAEP/JorgeEspejel_MasterThesis), a genome-scale metabolic model of an organism or community that the file does not name: 26 reactions and 33 genes.
The model file names no subsystems; reactions are grouped by the subsystem or pathway that their identifiers have in BiGG, VMH, KEGG or MetaCyc, so a group may be only a fragment of its pathway.

reaction | equation | compartment | EC | gene rule | PMID
Adenylosuccinate synthase | L-Aspartate + GTP + IMP => N6-(1,2-Dicarboxyethyl)-AMP + GDP + 2 H+ + Phosphate | cytosol | 6.3.4.4 | HAOEBK_05010 | -
Adenylsuccinate lyase | N6-(1,2-Dicarboxyethyl)-AMP <=> AMP + Fumarate | cytosol | 4.3.2.2 | HAOEBK_03673 | -
Adenylosuccinate lyase | (S)-2-[5-Amino-1-(5-phospho-D-ribosyl)imidazole-4-carboxamido]succinate <=> 5-Amino-1-(5-Phospho-D-ribosyl)imidazole-4-carboxamide + Fumarate | cytosol | 4.3.2.2 | HAOEBK_03673 | -
Phosphoribosylaminoimidazolecarboxamide formyltransferase | 10-Formyltetrahydrofolate + 5-Amino-1-(5-Phospho-D-ribosyl)imidazole-4-carboxamide <=> 5-Formamido-1-(5-phospho-D-ribosyl)imidazole-4-carboxamide + 5,6,7,8-Tetrahydrofolate | cytosol | 2.1.2.3 | HAOEBK_05847 | -
IMP cyclohydrolase | H2O + IMP <=> 5-Formamido-1-(5-phospho-D-ribosyl)imidazole-4-carboxamide | cytosol | 2.1.2.3, 3.5.4.10 | HAOEBK_05847 | -
Phosphoribosylglycinamide formyltransferase | 10-Formyltetrahydrofolate + N1-(5-Phospho-D-ribosyl)glycinamide <=> N2-Formyl-N1-(5-phospho-D-ribosyl)glycinamide + H+ + 5,6,7,8-Tetrahydrofolate | cytosol | 2.1.2.2 | HAOEBK_03358 or HAOEBK_03359 or HAOEBK_04279 | -
Phosphoribosylformylglycinamidine synthase | ATP + N2-Formyl-N1-(5-phospho-D-ribosyl)glycinamide + L-Glutamine + H2O => ADP + 2-(Formamido)-N1-(5-phospho-D-ribosyl)acetamidine + L-Glutamate + 2 H+ + Phosphate | cytosol | 6.3.5.3 | HAOEBK_03664 or (HAOEBK_03660 and HAOEBK_03664 and HAOEBK_03666) | -
Phosphoribosylaminoimidazole synthase | ATP + 2-(Formamido)-N1-(5-phospho-D-ribosyl)acetamidine => ADP + 5-amino-1-(5-phospho-D-ribosyl)imidazole + H+ + Phosphate | cytosol | 6.3.3.1 | HAOEBK_03359 | -
Phosphoribosylaminoimidazole carboxylase | 5-amino-1-(5-phospho-D-ribosyl)imidazole + ATP + Bicarbonate => 5-phosphoribosyl-5-carboxyaminoimidazole + ADP + H+ + Phosphate | cytosol | 6.3.4.18 | HAOEBK_05067 | -
Phosphoribosylaminoimidazole carboxylase (mutase rxn) | 5-amino-1-(5-phospho-D-ribosyl)imidazole-4-carboxylate <=> 5-phosphoribosyl-5-carboxyaminoimidazole | cytosol | 5.4.99.18 | HAOEBK_05066 | -
Fumarate dependent DHORD | (S)-Dihydroorotate + Fumarate => Orotate + Succinate | cytosol | 1.3.98.1 | HAOEBK_02390 | -
Orotate phosphoribosyltransferase | Orotate + 5-Phospho-alpha-D-ribose 1-diphosphate => Orotidine 5'-phosphate + Diphosphate | cytosol | 2.4.2.10 | HAOEBK_02317 | -
Orotidine-5'-phosphate decarboxylase | H+ + Orotidine 5'-phosphate => CO2 + UMP | cytosol | 4.1.1.23 | HAOEBK_02197 | -
Aspartate carbamoyltransferase | L-Aspartate + Carbamoyl phosphate => N-Carbamoyl-L-aspartate + H+ + Phosphate | cytosol | 2.1.3.2 | HAOEBK_03515 | -
Dihydroorotase | (S)-Dihydroorotate + H2O <=> N-Carbamoyl-L-aspartate + H+ | cytosol | 3.5.2.3 | HAOEBK_02083 or HAOEBK_03514 | -
CTP synthase (glutamine) | ATP + L-Glutamine + H2O + UTP => ADP + CTP + L-Glutamate + 2 H+ + Phosphate | cytosol | 6.3.4.2 | HAOEBK_03992 | -
Dihydoorotic acid dehydrogenase (quinone8) | (S)-Dihydroorotate + Ubiquinone-8 => Orotate + Ubiquinol-8 | cytosol | - | HAOEBK_02390 | -
Dihydroorotic acid (menaquinone-8) | (S)-Dihydroorotate + Menaquinone 8 => Menaquinol 8 + Orotate | cytosol | - | HAOEBK_02390 | -
Dihydoorotic acid dehydrogenase  irreversible | (S)-Dihydroorotate + O2 => Hydrogen peroxide + Orotate | cytosol | 1.3.99.11 | HAOEBK_02390 or HAOEBK_03970 | -
Glutamine phosphoribosyldiphosphate amidotransferase | L-Glutamine + H2O + 5-Phospho-alpha-D-ribose 1-diphosphate => L-Glutamate + Diphosphate + 5-Phospho-beta-D-ribosylamine | cytosol | 2.4.2.14 | HAOEBK_01270 or HAOEBK_03291 | -
Phosphoribosylglycinamide synthase | ATP + Glycine + 5-Phospho-beta-D-ribosylamine <=> ADP + N1-(5-Phospho-D-ribosyl)glycinamide + H+ + Phosphate | cytosol | 6.3.4.13 | HAOEBK_02843 or HAOEBK_03359 | -
IMP dehydrogenase | H2O + IMP + NAD+ => H+ + NADH + Xanthosine 5'-phosphate | cytosol | 1.1.1.205 | HAOEBK_01264 or HAOEBK_02740 or HAOEBK_03748 | -
GMP synthase | ATP + Ammonium + Xanthosine 5'-phosphate => AMP + GMP + 2 H+ + Diphosphate | cytosol | 6.3.5.2 | HAOEBK_02091 or HAOEBK_02180 | -
GMP synthase | ATP + L-Glutamine + H2O + Xanthosine 5'-phosphate => AMP + L-Glutamate + GMP + 2 H+ + Diphosphate | cytosol | 6.3.5.2 | HAOEBK_02091 or HAOEBK_02180 or HAOEBK_05617 | -
Phosphoribosylaminoimidazolesuccinocarboxamide synthase | 5-amino-1-(5-phospho-D-ribosyl)imidazole-4-carboxylate + L-Aspartate + ATP => (S)-2-[5-Amino-1-(5-phospho-D-ribosyl)imidazole-4-carboxamido]succinate + ADP + H+ + Phosphate | cytosol | 6.3.2.6 | HAOEBK_03667 or HAOEBK_03788 | -
YUMP synthetase | Alpha-D-Ribose 5-phosphate + Uracil <=> H2O + Pseudouridine 5 phosphate | cytosol | - | HAOEBK_03639 or (HAOEBK_03758 and HAOEBK_05007) | -

Genes: HAOEBK_03673, HAOEBK_05010, HAOEBK_05847, HAOEBK_05067, HAOEBK_05066, HAOEBK_03515, HAOEBK_03992, HAOEBK_02390, HAOEBK_03970, HAOEBK_02083, HAOEBK_03514, HAOEBK_03358, HAOEBK_03359, HAOEBK_04279, HAOEBK_01270, HAOEBK_03291, HAOEBK_02091, HAOEBK_02180, HAOEBK_05617, HAOEBK_01264, HAOEBK_02740, HAOEBK_03748, HAOEBK_02197, HAOEBK_02317, HAOEBK_02843, HAOEBK_03667, HAOEBK_03788, HAOEBK_03664, HAOEBK_03660, HAOEBK_03666, HAOEBK_03639, HAOEBK_03758, HAOEBK_05007

Subsystem: Purine and Pyrimidine Biosynthesis